Lactobacillus johnsonii pf01 (Tjmoutinho/Lactobacillus): Reactions with no subsystem (part 1 of 2)
Organism: Lactobacillus johnsonii pf01
247 reactions and 141 genes.

1. N-Acyl-L-aspartate amidohydrolase (rxn00390_c), EC 3.5.1.15
   H2O + N-Acyl-L-aspartate ⇌ L-Aspartate + Carboxylic acid  (cytosol)
   Genes: 1037411_._3_._peg_._583

2. aminopeptidase (rxn12637_c), EC 3.4.13.18
   H2O + gly-asp-L ⇌ Glycine + L-Aspartate  (cytosol)
   Genes: 1037411_._3_._peg_._355 or 1037411_._3_._peg_._398

3. Gly-Phe aminopeptidase (rxn12846_c), EC 3.4.11.2
   H2O + Gly-Phe ⇌ Glycine + L-Phenylalanine  (cytosol)
   Genes: 1037411_._3_._peg_._355 or 1037411_._3_._peg_._398

4. aminopeptidase (rxn12641_c), EC 3.4.13.18
   H2O + L-alanylglycine ⇌ Glycine + L-Alanine  (cytosol)
   Genes: 1037411_._3_._peg_._355 or 1037411_._3_._peg_._398

5. Gly-Try aminopeptidase (rxn12847_c), EC 3.4.11.2
   H2O + Gly-Tyr ⇌ Glycine + L-Tyrosine  (cytosol)
   Genes: 1037411_._3_._peg_._355 or 1037411_._3_._peg_._398

6. aminopeptidase (rxn12646_c), EC 3.4.13.18
   H2O + Gly-Gln ⇌ Glycine + L-Glutamine  (cytosol)
   Genes: 1037411_._3_._peg_._355 or 1037411_._3_._peg_._398

7. Gly-Cys aminopeptidase (rxn12844_c), EC 3.4.11.2
   H2O + Gly-Cys ⇌ Glycine + L-Cysteine  (cytosol)
   Genes: 1037411_._3_._peg_._355 or 1037411_._3_._peg_._398

8. methionyl aminopeptidase (rxn12634_c)
   H2O + gly-glu-L ⇌ L-Glutamate + Glycine  (cytosol)
   Genes: 1037411_._3_._peg_._355 or 1037411_._3_._peg_._398

9. 10-Formyltetrahydrofolate:L-glutamate ligase (ADP-forming) (rxn01210_c), EC 6.3.2.12, 6.3.2.17
   ATP + L-Glutamate + 10-Formyltetrahydrofolate → ADP + Phosphate + H+ + 10-Formyl-THF-L-glutamate  (cytosol)
   Genes: 1037411_._3_._peg_._892 and 1037411_._3_._peg_._892

10. methionyl aminopeptidase (rxn12640_c)
   H2O + ala-L-glu-L ⇌ L-Glutamate + L-Alanine  (cytosol)
   Genes: 1037411_._3_._peg_._355 or 1037411_._3_._peg_._398

11. 4-Hydroxy-L-glutamate:2-oxoglutarate aminotransferase (rxn02339_c), EC 2.6.1.23
   2-Oxoglutarate + 4-Hydroxy-L-glutamate ⇌ L-Glutamate + 4-Hydroxy-2-oxoglutarate  (cytosol)
   Genes: 1037411_._3_._peg_._946

12. ATP:L-glutamate 1-phosphotransferase (rxn00181_c), EC 2.7.2.13
   ATP + L-Glutamate + H+ ⇌ ADP + L-Glutamyl 1-phosphate  (cytosol)
   Genes: 1037411_._3_._peg_._991

13. GramPositiveBiomass auto biomass (bio1)
   41.2914 ATP + 0.00793966 NAD + 0.00793966 NADP + 0.00793966 CoA + 0.00793966 FAD + 0.00793966 Pyridoxal phosphate + 0.00793966 S-Adenosyl-L-methionine + 0.261005 L-Glutamate + 0.00793966 Heme + 0.00793966 Mn2+ + 0.409331 Glycine + 0.00793966 Zn2+ + 0.267561 L-Alanine + 0.0424026 GTP + 0.323695 L-Lysine + 0.148326 L-Aspartate + 0.00793966 GSH + 0.00793966 Sulfate + 0.193398 L-Arginine + 0.0261242 CTP + 0.261005 L-Glutamine + 0.216753 L-Serine + 0.00793966 TPP + 0.00793966 Cu2+ + 0.113498 L-Methionine + 0.0282247 UTP + 0.00793966 Ca2+ + 0.0544956 L-Tryptophan + 0.176189 L-Phenylalanine + 41.257 H+ + 0.11104 L-Tyrosine + 0.056954 L-Cysteine + 0.00793966 Tetrahydrofolate + 0.00793966 Cl- + 0.34746 L-Leucine + 0.0175861 dATP + 0.00793966 Putrescine + 0.0819482 L-Histidine + 0.161028 L-Proline + 0.148326 L-Asparagine + 0.00793966 Co2+ + 0.307716 L-Valine + 0.186842 L-Threonine + 0.00793966 Calomide + 0.00793966 10-Formyltetrahydrofolate + 0.00793966 K+ + 0.00793966 Riboflavin + 0.00929161 dGTP + 0.00793966 Mg + 0.00793966 Spermidine + 0.270429 L-Isoleucine + 0.00793966 5-Methyltetrahydrofolate + 0.00929161 dCTP + 0.0175861 TTP + 0.00793966 Siroheme + 0.00180606 Bactoprenyl diphosphate + 0.00793966 Fe2+ + 0.00793966 fe3 + 0.00180606 tcam + 0.00793966 ACP + 0.00793966 2-Demethylmenaquinone 8 + 0.00793966 Menaquinone 8 + 0.00858713 phosphatidylethanolamine dioctadecanoyl + 0.00858713 Phosphatidylglycerol dioctadecanoyl + 0.00793966 Ubiquinone-8 + 0.00180606 Peptidoglycan polymer (n subunits) + 0.00180606 glycerol teichoic acid (n=45), linked, unsubstituted + 0.00180606 glycerol teichoic acid (n=45), linked, D-ala substituted + 0.00180606 glycerol teichoic acid (n=45), linked, glucose substituted + 0.00858713 Diisoheptadecanoylphosphatidylethanolamine + 0.00858713 Dianteisoheptadecanoylphosphatidylethanolamine + 0.00858713 Diisoheptadecanoylphosphatidylglycerol + 0.00858713 Dianteisoheptadecanoylphosphatidylglycerol + 0.00180606 Stearoyllipoteichoic acid (n=24), linked, unsubstituted + 0.00180606 Isoheptadecanoyllipoteichoic acid (n=24), linked, unsubstituted + 0.00180606 Anteisoheptadecanoyllipoteichoic acid (n=24), linked, unsubstituted + 0.00180606 Stearoyllipoteichoic acid (n=24), linked, glucose substituted + 0.00180606 Isoheptadecanoyllipoteichoic acid (n=24), linked, glucose substituted + 0.00180606 Anteisoheptadecanoyllipoteichoic acid (n=24), linked, glucose substituted + 0.00180606 Stearoyllipoteichoic acid (n=24), linked, N-acetyl-D-glucosamine + 0.00180606 Isoheptadecanoyllipoteichoic acid (n=24), linked, N-acetyl-D-glucosamine + 0.00180606 Anteisoheptadecanoyllipoteichoic acid (n=24), linked, N-acetyl-D-glucosamine + 0.00180606 Stearoyllipoteichoic acid (n=24), linked, D-alanine substituted + 0.00180606 Isoheptadecanoyllipoteichoic acid (n=24), linked, D-alanine substituted + 0.00180606 Anteisoheptadecanoyllipoteichoic acid (n=24), linked, D-alanine substituted + 0.00858713 Stearoylcardiolipin (B. subtilis) + 0.00858713 Isoheptadecanoylcardiolipin (B. subtilis) + 0.00858713 Anteisoheptadecanoylcardiolipin (B. subtilis) + Protein biosynthesis + DNA replication + RNA transcription → 45.354 H2O + 41.257 ADP + 41.2491 Phosphate + 0.184902 PPi + 0.00793966 Dimethylbenzimidazole + 0.00793966 Cobinamide + Biomass + 0.00793966 apo-ACP + 0.00722423 Peptidoglycan polymer (n-1 subunits)  (cytosol)

14. Peptidoglycan subunit synthesis (rxn10199_c)
   Undecaprenyl-diphospho-N-acetylmuramoyl--N-acetylglucosamine-L-ala-D-glu-meso-2-6-diaminopimeloyl-D-ala-D-ala + Peptidoglycan polymer (n-1 subunits) ⇌ Bactoprenyl diphosphate + Peptidoglycan polymer (n subunits)  (cytosol)
   Genes: 1037411_._3_._peg_._1135 or 1037411_._3_._peg_._157 or 1037411_._3_._peg_._621

15. Teichoic acid (D-alanine substituted) export (rxn10196_c), EC 3.6.3.40
   Prenol-45n teichoic acid-alanine substituted + Peptidoglycan polymer (n-1 subunits) → H+ + Undecaprenylphosphate + glycerol teichoic acid (n=45), linked, D-ala substituted  (cytosol)

16. Teichoic acid (glucose substituted) export (rxn10195_c), EC 3.6.3.40
   Prenol-45n teichoic acid-glucose substituted + Peptidoglycan polymer (n-1 subunits) → H+ + Undecaprenylphosphate + glycerol teichoic acid (n=45), linked, glucose substituted  (cytosol)

17. Teichoic acid (unsubstituted) export (rxn10194_c), EC 3.6.3.40
   Prenol-45n teichoic acid + Peptidoglycan polymer (n-1 subunits) → H+ + Undecaprenylphosphate + glycerol teichoic acid (n=45), linked, unsubstituted  (cytosol)

18. methionyl aminopeptidase (rxn12644_c)
   H2O + ala-L-Thr-L ⇌ L-Alanine + L-Threonine  (cytosol)
   Genes: 1037411_._3_._peg_._355 or 1037411_._3_._peg_._398

19. aminopeptidase (rxn12639_c), EC 3.4.13.18
   H2O + Ala-Gln ⇌ L-Alanine + L-Glutamine  (cytosol)
   Genes: 1037411_._3_._peg_._355 or 1037411_._3_._peg_._398

20. aminopeptidase (rxn12633_c), EC 3.4.13.18
   H2O + ala-L-asp-L ⇌ L-Alanine + L-Aspartate  (cytosol)
   Genes: 1037411_._3_._peg_._355 or 1037411_._3_._peg_._398

21. aminopeptidase (rxn12642_c), EC 3.4.13.18
   H2O + Ala-His ⇌ L-Alanine + L-Histidine  (cytosol)
   Genes: 1037411_._3_._peg_._355 or 1037411_._3_._peg_._398

22. methionyl aminopeptidase (rxn12636_c)
   H2O + H+ + met-L-ala-L ⇌ L-Alanine + L-Methionine  (cytosol)
   Genes: 1037411_._3_._peg_._355 or 1037411_._3_._peg_._398

23. aminopeptidase (rxn12635_c), EC 3.4.13.18
   H2O + Gly-Met ⇌ Glycine + L-Methionine  (cytosol)
   Genes: 1037411_._3_._peg_._355 or 1037411_._3_._peg_._398

24. Gly-Leu aminopeptidase (rxn12845_c), EC 3.4.11.2
   H2O + Gly-Leu ⇌ Glycine + L-Leucine  (cytosol)
   Genes: 1037411_._3_._peg_._355 or 1037411_._3_._peg_._398

25. Glycodeoxycholate amidohydrolase (rxn03094_c), EC 3.5.1.24
   H2O + Glycodeoxycholate ⇌ Glycine + Deoxycholate  (cytosol)
   Genes: 1037411_._3_._peg_._1175

26. methionyl aminopeptidase (rxn12645_c)
   H2O + gly-asn-L ⇌ Glycine + L-Asparagine  (cytosol)
   Genes: 1037411_._3_._peg_._355 or 1037411_._3_._peg_._398

27. Taurodeoxycholate amidohydrolase (rxn03095_c), EC 3.5.1.24
   H2O + Taurodeoxycholate ⇌ Taurine + Deoxycholate  (cytosol)
   Genes: 1037411_._3_._peg_._1175

28. thiazole phosphate synthesis (rxn09310_c)
   ATP + L-Tyrosine + L-Cysteine + 1-deoxy-D-xylulose5-phosphate → H2O + CO2 + PPi + AMP + L-Alanine + 2 H+ + 4-Methyl-5--2-phosphoethyl-thiazole + 4-Hydroxy-benzylalcohol  (cytosol)
   Genes: 1037411_._3_._peg_._866

29. O-Acylcarnitine acylhydrolase (rxn06062_c), EC 3.1.1.28
   H2O + O-Acylcarnitine ⇌ Carboxylic acid + H+ + Carnitine  (cytosol)
   Genes: 1037411_._3_._peg_._1033

30. rxn07056 (rxn07056_c), EC 3.5.1.1, 3.5.1.12, 3.5.1.19
   H2O + Amide ⇌ NH3 + Carboxylic acid  (cytosol)
   Genes: 1037411_._3_._peg_._1565 or 1037411_._3_._peg_._505 or 1037411_._3_._peg_._672

31. isohexadecanoyl-lipoteichoic acid synthesis (n=24), linked, unsubstituted (rxn10297_c), EC 2.7.8.12
   24 CDPglycerol + Diglucosyl-1,2 diisohexadecanoylglycerol ⇌ 24 CMP + 24 H+ + Isohexadecanoyllipoteichoic acid (n=24), linked, unsubstituted  (cytosol)
   Genes: 1037411_._3_._peg_._1180

32. isohexadecanoyl-lipoteichoic acid synthesis (n=24), unlinked, D-alanine substituted (rxn10324_c)
   24 ATP + 24 D-Alanine + Isohexadecanoyllipoteichoic acid (n=24), linked, unsubstituted → 24 PPi + 24 AMP + 48 H+ + Isohexadecanoyllipoteichoic acid (n=24), linked, D-alanine substituted  (cytosol)
   Genes: 1037411_._3_._peg_._1412

33. isohexadecanoyl-lipoteichoic acid synthesis (n=24), linked, glucose substituted (rxn10306_c), EC 2.4.1.52
   24 UDP-glucose + Isohexadecanoyllipoteichoic acid (n=24), linked, unsubstituted ⇌ 24 UDP + Isohexadecanoyllipoteichoic acid (n=24), linked, glucose substituted  (cytosol)
   Genes: 1037411_._3_._peg_._1186

34. DNA replication (rxn13783_c)
   → DNA replication  (cytosol)
   Genes: (1037411_._3_._peg_._1255 or 1037411_._3_._peg_._765) and 1037411_._3_._peg_._1099 and 1037411_._3_._peg_._1174 and 1037411_._3_._peg_._1483 and 1037411_._3_._peg_._1484 and 1037411_._3_._peg_._1487 and 1037411_._3_._peg_._1488 and 1037411_._3_._peg_._1490 and 1037411_._3_._peg_._411 and 1037411_._3_._peg_._433 and 1037411_._3_._peg_._647 and 1037411_._3_._peg_._648 and 1037411_._3_._peg_._69 and 1037411_._3_._peg_._723 and 1037411_._3_._peg_._75 and 1037411_._3_._peg_._751 and 1037411_._3_._peg_._758 and 1037411_._3_._peg_._759

35. ATP:D-ribose-5-phosphate 1-phosphotransferase (rxn00771_c), EC 2.7.1.18
   ATP + H+ + ribose-5-phosphate ⇌ ADP + Ribose 1,5-bisphosphate  (cytosol)
   Genes: 1037411_._3_._peg_._922

36. isohexadecanoyl-phosphatidate cytidylyltransferase (rxn10225_c), EC 2.7.7.41
   CTP + 1,2-diisohexadecanoyl-sn-glycerol 3-phosphate ⇌ PPi + H+ + CDP-1,2-diisohexadecanoylglycerol  (cytosol)
   Genes: 1037411_._3_._peg_._466

37. isohexadecanoyl-CDPdiacylglycerol:sn-glycerol-3-phosphate 3-phosphatidyltransferase (rxn10264_c), EC 2.7.8.5
   Glycerol-3-phosphate + CDP-1,2-diisohexadecanoylglycerol ⇌ CMP + Diisohexadecanoylphosphatidylglycerophosphate  (cytosol)
   Genes: 1037411_._3_._peg_._1023

38. rxn03463 (rxn03463_c), EC 2.4.99.8
   CMP-N-acetylneuraminate + GT1a ⇌ CMP + H+ + GQ1  (cytosol)
   Genes: 1037411_._3_._peg_._405

39. Acylneuraminyl hydrolase (rxn03465_c), EC 3.2.1.18
   Neu5Ac + GT1b ⇌ H2O + GQ1  (cytosol)
   Genes: 1037411_._3_._peg_._1718 or 1037411_._3_._peg_._96

40. Lactose galactohydrolase (rxn00816_c), EC 3.2.1.108, 3.2.1.23
   H2O + LACT ⇌ D-Glucose + Galactose  (cytosol)
   Genes: 1037411_._3_._peg_._231 or 1037411_._3_._peg_._231

41. Maltodextrin glucosidase (maltopentaose) (rxn08934_c)
   H2O + Maltopentaose ⇌ D-Glucose + Maltotetraose  (cytosol)
   Genes: 1037411_._3_._peg_._1735

42. Maltodextrin glucosidase (maltohexaose) (rxn08935_c)
   H2O + Maltohexaose ⇌ D-Glucose + Maltopentaose  (cytosol)
   Genes: 1037411_._3_._peg_._1735

43. Maltodextrin glucosidase (maltotetraose) (rxn08933_c)
   H2O + Maltotetraose ⇌ D-Glucose + Amylotriose  (cytosol)
   Genes: 1037411_._3_._peg_._1735

44. D-glucose aldose-ketose-isomerase (rxn00223_c), EC 5.3.1.5
   D-Glucose ⇌ D-Fructose  (cytosol)
   Genes: 1037411_._3_._peg_._938

45. ATP:D-fructose 6-phosphotransferase (rxn00547_c), EC 2.7.1.1, 2.7.1.4
   ATP + D-Fructose ⇌ ADP + H+ + D-fructose-6-phosphate  (cytosol)
   Genes: 1037411_._3_._peg_._1498

46. ITP:D-fructose-6-phosphate 1-phosphotransferase (rxn00557_c), EC 2.7.1.11
   ITP + D-fructose-6-phosphate ⇌ H+ + IDP + D-fructose-1,6-bisphosphate  (cytosol)
   Genes: 1037411_._3_._peg_._1452 or 1037411_._3_._peg_._1453

47. UTP:D-fructose-6-phosphate 1-phosphotransferase (rxn00556_c), EC 2.7.1.11
   UTP + D-fructose-6-phosphate ⇌ UDP + H+ + D-fructose-1,6-bisphosphate  (cytosol)
   Genes: 1037411_._3_._peg_._1452 or 1037411_._3_._peg_._1453

48. ADP:D-fructose-6-phosphate 1-phosphotransferase (rxn04043_c), EC 2.7.1.146
   ADP + D-fructose-6-phosphate ⇌ AMP + 2 H+ + D-fructose-1,6-bisphosphate  (cytosol)
   Genes: 1037411_._3_._peg_._279

49. CTP:D-fructose-6-phosphate 1-phosphotransferase (rxn00554_c), EC 2.7.1.11
   CTP + D-fructose-6-phosphate ⇌ H+ + CDP + D-fructose-1,6-bisphosphate  (cytosol)
   Genes: 1037411_._3_._peg_._1452 or 1037411_._3_._peg_._1453

50. D-mannose-6-phosphate aldose-ketose-isomerase (rxn00559_c), EC 5.3.1.8
   D-mannose-6-phosphate ⇌ D-fructose-6-phosphate  (cytosol)
   Genes: 1037411_._3_._peg_._944

51. D-glucose-6-phosphate aldose-ketose-isomerase (rxn00558_c), EC 5.3.1.9
   D-glucose-6-phosphate ⇌ D-fructose-6-phosphate  (cytosol)
   Genes: 1037411_._3_._peg_._938

52. Maltodextrin glucosidase (maltoheptaose) (rxn08936_c)
   H2O + Maltoheptaose ⇌ D-Glucose + Maltohexaose  (cytosol)
   Genes: 1037411_._3_._peg_._1735

53. beta-glucosidase (methyl-alpha-D-glucoside) (rxn09978_c), EC 3.2.1.21
   H2O + alpha-Methyl-D-glucoside ⇌ D-Glucose + Methanol  (cytosol)
   Genes: 1037411_._3_._peg_._1718 or 1037411_._3_._peg_._96

54. beta-glucosidase (rxn09979_c), EC 3.2.1.21
   H2O + beta-Methylglucoside ⇌ D-Glucose + Methanol  (cytosol)
   Genes: 1037411_._3_._peg_._1718 or 1037411_._3_._peg_._96

55. Gal-beta1->3GalNAc-beta1->4Gal-beta1->4Glc-beta1->1'Cer galactohydrolase (rxn03462_c), EC 3.2.1.23
   H2O + GA1 ⇌ Galactose + GA2  (cytosol)
   Genes: 1037411_._3_._peg_._231

56. rxn06752 (rxn06752_c), EC 3.2.1.18
   H2O + GM2 ⇌ Neu5Ac + GA2  (cytosol)
   Genes: 1037411_._3_._peg_._1718 or 1037411_._3_._peg_._96

57. rxn06394 (rxn06394_c), EC 3.2.1.18
   Neu5Ac + LacCer ⇌ H2O + GM3  (cytosol)
   Genes: 1037411_._3_._peg_._1718 or 1037411_._3_._peg_._96

58. rxn03467 (rxn03467_c), EC 3.2.1.18
   H2O + GT1b ⇌ Neu5Ac + GD1b  (cytosol)
   Genes: 1037411_._3_._peg_._1718 or 1037411_._3_._peg_._96

59. rxn06760 (rxn06760_c), EC 3.2.1.18
   Neu5Ac + GM1 ⇌ H2O + GD1a  (cytosol)
   Genes: 1037411_._3_._peg_._1718 or 1037411_._3_._peg_._96

60. rxn03185 (rxn03185_c), EC 2.4.99.8
   CMP-N-acetylneuraminate + GD1a ⇌ CMP + H+ + GT1b  (cytosol)
   Genes: 1037411_._3_._peg_._405

61. rxn06759 (rxn06759_c), EC 2.4.99.8
   CMP-N-acetylneuraminate + GM1 ⇌ CMP + H+ + GD1b  (cytosol)
   Genes: 1037411_._3_._peg_._405

62. ATP:nucleoside-phosphate phosphotransferase (rxn05814_c), EC 2.7.4.4
   ATP + Nucleoside phosphate ⇌ ADP + NDP  (cytosol)
   Genes: 1037411_._3_._peg_._409

63. CDP-diacylglycerol synthetase (n-C14:1) (rxn08308_c), EC 2.7.7.41
   CTP + 1,2-ditetradec-7-enoyl-sn-glycerol 3-phosphate ⇌ PPi + H+ + CDP-1,2-ditetradec-7-enoylglycerol  (cytosol)
   Genes: 1037411_._3_._peg_._466

64. Phosphatidylglycerol synthase (n-C14:1) (rxn09110_c), EC 2.7.8.5
   Glycerol-3-phosphate + CDP-1,2-ditetradec-7-enoylglycerol ⇌ CMP + Phosphatidylglycerophosphate ditetradec-7-enoyl  (cytosol)
   Genes: 1037411_._3_._peg_._1023

65. Glycerophosphodiester phosphodiesterase (Glycerophosphoglycerol) (rxn08669_c), EC 3.1.4.46
   H2O + Glycerophosphoglycerol ⇌ H+ + Glycerol-3-phosphate + Glycerol  (cytosol)
   Genes: 1037411_._3_._peg_._1376 or 1037411_._3_._peg_._159

66. isopentadecanoyl-CDPdiacylglycerol:sn-glycerol-3-phosphate 3-phosphatidyltransferase (rxn10262_c), EC 2.7.8.5
   Glycerol-3-phosphate + CDP-1,2-diisopentadecanoylglycerol ⇌ CMP + Diisopentadecanoylphosphatidylglycerophosphate  (cytosol)
   Genes: 1037411_._3_._peg_._1023

67. anteisopentadecanoyl-CDPdiacylglycerol:sn-glycerol-3-phosphate 3-phosphatidyltransferase (rxn10263_c), EC 2.7.8.5
   Glycerol-3-phosphate + CDP-1,2-dianteisopentadecanoylglycerol ⇌ CMP + Dianteisopentadecanoylphosphatidylglycerophosphate  (cytosol)
   Genes: 1037411_._3_._peg_._1023

68. Phosphatidylglycerol synthase (n-C16:0) (rxn09111_c), EC 2.7.8.5
   Glycerol-3-phosphate + CDP-1,2-dihexadecanoylglycerol ⇌ CMP + Phosphatidylglycerophosphate dihexadecanoyl  (cytosol)
   Genes: 1037411_._3_._peg_._1023

69. Phosphatidylglycerol synthase (n-C18:1) (rxn09114_c), EC 2.7.8.5
   Glycerol-3-phosphate + CDP-1,2-dioctadec-11-enoylglycerol ⇌ CMP + Phosphatidylglycerophosphate dioctadec-11-enoyl  (cytosol)
   Genes: 1037411_._3_._peg_._1023

70. Phosphatidylglycerol synthase (n-C18:0) (rxn09113_c), EC 2.7.8.5
   Glycerol-3-phosphate + CDP-1,2-dioctadecanoylglycerol ⇌ CMP + Phosphatidylglycerophosphate dioctadecanoyl  (cytosol)
   Genes: 1037411_._3_._peg_._1023

71. anteisoheptadecanoyl-CDPdiacylglycerol:sn-glycerol-3-phosphate 3-phosphatidyltransferase (rxn10260_c), EC 2.7.8.5
   Glycerol-3-phosphate + CDP-1,2-dianteisoheptadecanoylglycerol ⇌ CMP + Dianteisoheptadecanoylphosphatidylglycerophosphate  (cytosol)
   Genes: 1037411_._3_._peg_._1023

72. anteisoheptadecanoyl-Phosphatidylglycerophosphate phosphohydrolase (rxn10266_c), EC 3.1.3.27
   H2O + Dianteisoheptadecanoylphosphatidylglycerophosphate → Phosphate + H+ + Dianteisoheptadecanoylphosphatidylglycerol  (cytosol)

73. anteisoheptadecanoyl-cardiolipin synthase (rxn10338_c)
   2 Dianteisoheptadecanoylphosphatidylglycerol → Glycerol + Anteisoheptadecanoylcardiolipin (B. subtilis)  (cytosol)

74. Phosphatidylglycerol synthase (n-C14:0) (rxn09109_c), EC 2.7.8.5
   Glycerol-3-phosphate + CDP-1,2-ditetradecanoylglycerol ⇌ CMP + Phosphatidylglycerophosphate ditetradecanoyl  (cytosol)
   Genes: 1037411_._3_._peg_._1023

75. isoheptadecanoyl-CDPdiacylglycerol:sn-glycerol-3-phosphate 3-phosphatidyltransferase (rxn10259_c), EC 2.7.8.5
   Glycerol-3-phosphate + CDP-1,2-diisoheptadecanoylglycerol ⇌ CMP + Diisoheptadecanoylphosphatidylglycerophosphate  (cytosol)
   Genes: 1037411_._3_._peg_._1023

76. isoheptadecanoyl-Phosphatidylglycerophosphate phosphohydrolase (rxn10265_c), EC 3.1.3.27
   H2O + Diisoheptadecanoylphosphatidylglycerophosphate → Phosphate + H+ + Diisoheptadecanoylphosphatidylglycerol  (cytosol)

77. isoheptadecanoyl-cardiolipin synthase (rxn10337_c)
   2 Diisoheptadecanoylphosphatidylglycerol → Glycerol + Isoheptadecanoylcardiolipin (B. subtilis)  (cytosol)

78. isotetradecanoyl-CDPdiacylglycerol:sn-glycerol-3-phosphate 3-phosphatidyltransferase (rxn10261_c), EC 2.7.8.5
   Glycerol-3-phosphate + CDP-1,2-diisotetradecanoylglycerol ⇌ CMP + Diisotetradecanoylphosphatidylglycerophosphate  (cytosol)
   Genes: 1037411_._3_._peg_._1023

79. Phosphatidylglycerol synthase (n-C12:0) (rxn09108_c), EC 2.7.8.5
   Glycerol-3-phosphate + CDP-1,2-didodecanoylglycerol ⇌ CMP + Phosphatidylglycerophosphate didodecanoyl  (cytosol)
   Genes: 1037411_._3_._peg_._1023

80. Phosphatidylglycerol synthase (n-C16:1) (rxn09112_c), EC 2.7.8.5
   Glycerol-3-phosphate + CDP-1,2-dihexadec-9-enoylglycerol ⇌ CMP + Phosphatidylglycerophosphate dihexadec-9-enoyl  (cytosol)
   Genes: 1037411_._3_._peg_._1023

81. isoheptadecanoyl-glycerol-3-phosphate O-acyltransferase (rxn10205_c), EC 2.3.1.15
   Glycerol-3-phosphate + fa11coa → CoA + 1-isoheptadecanoyl-sn-glycerol 3-phosphate  (cytosol)

82. isoheptadecanoyl-1-acylglycerol-3-phosphate O-acyltransferase (rxn10214_c), EC 2.3.1.51
   fa11coa + 1-isoheptadecanoyl-sn-glycerol 3-phosphate → CoA + H+ + 1,2-diisoheptadecanoyl-sn-glycerol 3-phosphate  (cytosol)

83. isoheptadecanoyl-phosphatidate cytidylyltransferase (rxn10220_c), EC 2.7.7.41
   CTP + 1,2-diisoheptadecanoyl-sn-glycerol 3-phosphate ⇌ PPi + H+ + CDP-1,2-diisoheptadecanoylglycerol  (cytosol)
   Genes: 1037411_._3_._peg_._466

84. isoheptadecanoyl-CDPdiacylglycerol-serine O-phosphatidyltransferase (rxn10226_c), EC 2.7.8.8
   L-Serine + CDP-1,2-diisoheptadecanoylglycerol → CMP + 2 H+ + Diisoheptadecanoylphosphatidylserine  (cytosol)

85. isoheptadecanoyl-phosphatidylserine decarboxylase (rxn10232_c), EC 4.1.1.65
   2 H+ + Diisoheptadecanoylphosphatidylserine → CO2 + Diisoheptadecanoylphosphatidylethanolamine  (cytosol)

86. isoheptadecanoyl-phosphatidic acid phosphatase (rxn10238_c), EC 3.1.3.4
   H2O + 1,2-diisoheptadecanoyl-sn-glycerol 3-phosphate → Phosphate + H+ + 1,2-Diisoheptadecanoyl-sn-glycerol  (cytosol)

87. isoheptadecanoyl-UDP-glucosyltransferase (monoglucosyl) (rxn10283_c)
   UDP-glucose + 1,2-Diisoheptadecanoyl-sn-glycerol → UDP + Monoglucosyl-1,2 diisoheptadecanoylglycerol  (cytosol)

88. isoheptadecanoyl-UDP-glucosyltransferase (diglucosyl) (rxn10274_c)
   UDP-glucose + Monoglucosyl-1,2 diisoheptadecanoylglycerol → UDP + Diglucosyl-1,2 diisoheptadecanoylglycerol  (cytosol)

89. isoheptadecanoyl-lipoteichoic acid synthesis (n=24), linked, unsubstituted (rxn10292_c), EC 2.7.8.12
   24 CDPglycerol + Diglucosyl-1,2 diisoheptadecanoylglycerol ⇌ 24 CMP + 24 H+ + Isoheptadecanoyllipoteichoic acid (n=24), linked, unsubstituted  (cytosol)
   Genes: 1037411_._3_._peg_._1180

90. isoheptadecanoyl-lipoteichoic acid synthesis (n=24), linked, glucose substituted (rxn10301_c), EC 2.4.1.52
   24 UDP-glucose + Isoheptadecanoyllipoteichoic acid (n=24), linked, unsubstituted ⇌ 24 UDP + Isoheptadecanoyllipoteichoic acid (n=24), linked, glucose substituted  (cytosol)
   Genes: 1037411_._3_._peg_._1186

91. isoheptadecanoyl-lipoteichoic acid synthesis (n=24), unlinked, D-alanine substituted (rxn10319_c)
   24 ATP + 24 D-Alanine + Isoheptadecanoyllipoteichoic acid (n=24), linked, unsubstituted → 24 PPi + 24 AMP + 48 H+ + Isoheptadecanoyllipoteichoic acid (n=24), linked, D-alanine substituted  (cytosol)
   Genes: 1037411_._3_._peg_._1412

92. isoheptadecanoyl-lipoteichoic acid synthesis (n=24), linked, N-acetylglucosamine substituted (rxn10310_c), EC 2.7.8.-
   24 UDP-N-acetylglucosamine + Isoheptadecanoyllipoteichoic acid (n=24), linked, unsubstituted → 24 UDP + Isoheptadecanoyllipoteichoic acid (n=24), linked, N-acetyl-D-glucosamine  (cytosol)

93. Lysophospholipase L2 (2-acylglycerophosphotidate, n-C18:0) (rxn08822_c), EC 3.1.1.5
   2 H+ + Glycerol-3-phosphate + ocdca → H2O + 2-octadecanoyl-sn-glycerol 3-phosphate  (cytosol)

94. Phospholipase A1 (phosphatidate, n-C18:0) (periplasm) (rxn09128_c), EC 3.1.1.32
   H+ + ocdca + 2-octadecanoyl-sn-glycerol 3-phosphate → H2O + 1,2-dioctadecanoyl-sn-glycerol 3-phosphate  (cytosol)

95. CDP-diacylglycerol synthetase (n-C18:0) (rxn08311_c), EC 2.7.7.41
   CTP + 1,2-dioctadecanoyl-sn-glycerol 3-phosphate ⇌ PPi + H+ + CDP-1,2-dioctadecanoylglycerol  (cytosol)
   Genes: 1037411_._3_._peg_._466

96. diacylglycerol kinase (n-C18:0) (rxn08299_c), EC 2.7.1.107
   ADP + 1,2-dioctadecanoyl-sn-glycerol 3-phosphate → ATP + 1,2-Diacyl-sn-glycerol dioctadecanoyl  (cytosol)

97. stearoyl-UDP-glucosyltransferase (monoglucosyl) (rxn10282_c)
   UDP-glucose + 1,2-Diacyl-sn-glycerol dioctadecanoyl → UDP + Monoglucosyl-1,2 distearoylglycerol  (cytosol)

98. stearoyl-UDP-glucosyltransferase (diglucosyl) (rxn10273_c)
   UDP-glucose + Monoglucosyl-1,2 distearoylglycerol → UDP + Diglucosyl-1,2 distearoylglycerol  (cytosol)

99. stearoyl-lipoteichoic acid synthesis (n=24), linked, unsubstituted (rxn10291_c), EC 2.7.8.12
   24 CDPglycerol + Diglucosyl-1,2 distearoylglycerol ⇌ 24 CMP + 24 H+ + Stearoyllipoteichoic acid (n=24), linked, unsubstituted  (cytosol)
   Genes: 1037411_._3_._peg_._1180

100. stearoyl-lipoteichoic acid synthesis (n=24), linked, glucose substituted (rxn10300_c), EC 2.4.1.52
   24 UDP-glucose + Stearoyllipoteichoic acid (n=24), linked, unsubstituted ⇌ 24 UDP + Stearoyllipoteichoic acid (n=24), linked, glucose substituted  (cytosol)
   Genes: 1037411_._3_._peg_._1186

101. stearoyl-lipoteichoic acid synthesis (n=24), unlinked, D-alanine substituted (rxn10318_c)
   24 ATP + 24 D-Alanine + Stearoyllipoteichoic acid (n=24), linked, unsubstituted → 24 PPi + 24 AMP + 48 H+ + Stearoyllipoteichoic acid (n=24), linked, D-alanine substituted  (cytosol)
   Genes: 1037411_._3_._peg_._1412

102. stearoyl-lipoteichoic acid synthesis (n=24), linked, N-acetylglucosamine substituted (rxn10309_c), EC 2.7.8.-
   24 UDP-N-acetylglucosamine + Stearoyllipoteichoic acid (n=24), linked, unsubstituted → 24 UDP + Stearoyllipoteichoic acid (n=24), linked, N-acetyl-D-glucosamine  (cytosol)

103. anteisoheptadecanoyl-glycerol-3-phosphate O-acyltransferase (rxn10206_c), EC 2.3.1.15
   Glycerol-3-phosphate + fa12coa → CoA + 1-anteisoheptadecanoyl-sn-glycerol 3-phosphate  (cytosol)

104. anteisoheptadecanoyl-1-acylglycerol-3-phosphate O-acyltransferase (rxn10215_c), EC 2.3.1.51
   fa12coa + 1-anteisoheptadecanoyl-sn-glycerol 3-phosphate → CoA + H+ + 1,2-dianteisoheptadecanoyl-sn-glycerol 3-phosphate  (cytosol)

105. anteisoheptadecanoyl-phosphatidate cytidylyltransferase (rxn10221_c), EC 2.7.7.41
   CTP + 1,2-dianteisoheptadecanoyl-sn-glycerol 3-phosphate ⇌ PPi + H+ + CDP-1,2-dianteisoheptadecanoylglycerol  (cytosol)
   Genes: 1037411_._3_._peg_._466

106. anteisoheptadecanoyl-CDPdiacylglycerol-serine O-phosphatidyltransferase (rxn10227_c), EC 2.7.8.8
   L-Serine + CDP-1,2-dianteisoheptadecanoylglycerol → CMP + 2 H+ + Dianteisoheptadecanoylphosphatidylserine  (cytosol)

107. anteisoheptadecanoyl-phosphatidylserine decarboxylase (rxn10233_c), EC 4.1.1.65
   2 H+ + Dianteisoheptadecanoylphosphatidylserine → CO2 + Dianteisoheptadecanoylphosphatidylethanolamine  (cytosol)

108. anteisoheptadecanoyl-phosphatidic acid phosphatase (rxn10239_c), EC 3.1.3.4
   H2O + 1,2-dianteisoheptadecanoyl-sn-glycerol 3-phosphate → Phosphate + H+ + 1,2-Dianteisoheptadecanoyl-sn-glycerol  (cytosol)

109. anteisoheptadecanoyl-UDP-glucosyltransferase (monoglucosyl) (rxn10284_c)
   UDP-glucose + 1,2-Dianteisoheptadecanoyl-sn-glycerol → UDP + Monoglucosyl-1,2 dianteisoheptadecanoylglycerol  (cytosol)

110. anteisoheptadecanoyl-UDP-glucosyltransferase (diglucosyl) (rxn10275_c)
   UDP-glucose + Monoglucosyl-1,2 dianteisoheptadecanoylglycerol → UDP + Diglucosyl-1,2 dianteisoheptadecanoylglycerol  (cytosol)

111. anteisoheptadecanoyl-lipoteichoic acid synthesis (n=24), linked, unsubstituted (rxn10293_c), EC 2.7.8.12
   24 CDPglycerol + Diglucosyl-1,2 dianteisoheptadecanoylglycerol ⇌ 24 CMP + 24 H+ + Anteisoheptadecanoyllipoteichoic acid (n=24), linked, unsubstituted  (cytosol)
   Genes: 1037411_._3_._peg_._1180

112. anteisoheptadecanoyl-lipoteichoic acid synthesis (n=24), linked, glucose substituted (rxn10302_c), EC 2.4.1.52
   24 UDP-glucose + Anteisoheptadecanoyllipoteichoic acid (n=24), linked, unsubstituted ⇌ 24 UDP + Anteisoheptadecanoyllipoteichoic acid (n=24), linked, glucose substituted  (cytosol)
   Genes: 1037411_._3_._peg_._1186

113. anteisoheptadecanoyl-lipoteichoic acid synthesis (n=24), unlinked, D-alanine substituted (rxn10320_c)
   24 ATP + 24 D-Alanine + Anteisoheptadecanoyllipoteichoic acid (n=24), linked, unsubstituted → 24 PPi + 24 AMP + 48 H+ + Anteisoheptadecanoyllipoteichoic acid (n=24), linked, D-alanine substituted  (cytosol)
   Genes: 1037411_._3_._peg_._1412

114. anteisoheptadecanoyl-lipoteichoic acid synthesis (n=24), linked, N-acetylglucosamine substituted (rxn10311_c), EC 2.7.8.-
   24 UDP-N-acetylglucosamine + Anteisoheptadecanoyllipoteichoic acid (n=24), linked, unsubstituted → 24 UDP + Anteisoheptadecanoyllipoteichoic acid (n=24), linked, N-acetyl-D-glucosamine  (cytosol)

115. NADH dehydrogenase (menaquinone-8 & 0 protons) (rxn08971_c), EC 1.6.5.3
   NADH + H+ + Menaquinone 8 → NAD + Menaquinol 8  (cytosol)
   Genes: 1037411_._3_._peg_._590

116. quinone reductase (rxn08976_c), EC 1.6.5.2, 1.6.5.3
   NADH + H+ + 2-Demethylmenaquinone 8 ⇌ NAD + 2-Demethylmenaquinol 8  (cytosol)
   Genes: 1037411_._3_._peg_._590

117. rxn02687 (rxn02687_c), EC 1.1.1.379, 1.2.1.-
   NAD + (R)-Mandelate ⇌ NADH + H+ + Benzoylformate  (cytosol)
   Genes: 1037411_._3_._peg_._683

118. 2-Aryl-2-methylmalonate carboxy-lyase (rxn03509_c), EC 4.1.1.76
   H+ + 2-Aryl-2-methylmalonate ⇌ CO2 + 2-Arylpropionate  (cytosol)
   Genes: 1037411_._3_._peg_._1781